Mitochondrial transporters - uncharacterised in Homo sapiens
Subsystem of S1SBMLmodel (Benjamin-Reyes-S/MitoCore-curation-workflow), a genome-scale metabolic model of Homo sapiens. It holds 24 reactions and 31 genes.

- L-Asparagine [cytosol] ⇌ L-Asparagine [mitochondrion]. ASNtm Unknown amino acid carrier - L-Asparagine, encoded by (SLC7A8 and SLC3A2) or SLC7A2 or SLC7A5 or SLC36A1 or SLC7A1 or SLC43A1 or SLC7A7 or SLC7A3 or SLC43A2.
- L-Cysteine [cytosol] ⇌ L-Cysteine [mitochondrion]. r1437 Unknown amino acid carrier - L-Cysteine (EC 2.6.1.1), encoded by GOT2.
- L-Glutamine [cytosol] ⇌ L-Glutamine [mitochondrion]. GLNtm Unknown amino acid carrier - L-Glutamine, encoded by (SLC7A8 and SLC3A2) or SLC7A2 or SLC7A5 or SLC36A1 or SLC7A1 or SLC43A1 or SLC7A7 or SLC7A3 or SLC43A2.
- L-Proline [cytosol] ⇌ L-Proline [mitochondrion]. PROtm Unknown amino acid carrier - L-Proline, encoded by unknown gene.
- L-Tyrosine [cytosol] ⇌ L-Tyrosine [mitochondrion]. r1078 Unknown amino acid carrier - L-Tyrosine, encoded by (SLC7A8 and SLC3A2) or SLC7A2 or SLC7A5 or SLC16A10 or SLC36A1 or SLC7A1 or SLC43A1 or SLC7A7 or SLC7A3 or SLC43A2.
- L-Methionine [cytosol] ⇌ L-Methionine [mitochondrion]. r1436 Unknown amino acid carrier - L-Methionine, encoded by unknown gene.
- L-Phenylalanine [cytosol] ⇌ L-Phenylalanine [mitochondrion]. r1455 Unknown amino acid carrier - L-Phenylalanine, encoded by unknown gene.
- L-Tryptophan [cytosol] ⇌ L-Tryptophan [mitochondrion]. TRPtm MitoCore Unknown amino acid carrier - L-Tryptophan, encoded by unknown gene.
- Glycine [cytosol] ⇌ Glycine [mitochondrion]. GLYtm Unknown amino acid carrier - Glycine, encoded by SLC25A38.
- L-Isoleucine [cytosol] ⇌ L-Isoleucine [mitochondrion]. ILEt5m Unknown amino acid carrier - L-Isoleucine, encoded by unknown gene.
- L-Leucine [cytosol] ⇌ L-Leucine [mitochondrion]. LEUt5m Unknown amino acid carrier - L-Leucine, encoded by unknown gene.
- L-Valine [cytosol] ⇌ L-Valine [mitochondrion]. VALt5m Unknown amino acid carrier - L-Valine, encoded by (SLC7A8 and SLC3A2) or SLC7A2 or SLC7A5 or SLC36A1 or SLC7A1 or SLC43A1 or SLC7A7 or SLC7A3 or SLC43A2.
- L-Alanine [cytosol] ⇌ L-Alanine [mitochondrion]. r1434 Unknown amino acid carrier - L-Alanine, encoded by unknown gene.
- L-Serine [cytosol] ⇌ L-Serine [mitochondrion]. r1435 Unknown amino acid carrier - L-Serine, encoded by (SLC7A8 and SLC3A2) or SLC7A2 or SLC7A5 or SLC36A1 or SLC7A10 or SLC7A1 or SLC43A1 or SLC7A7 or SLC7A3 or SLC43A2.
- L-Threonine [cytosol] ⇌ L-Threonine [mitochondrion]. r1440 Unknown amino acid carrier - L-Threonine, encoded by unknown gene.
- beta-Alanine [cytosol] ⇌ beta-Alanine [mitochondrion]. BALAtmr Beta-alanine reversible mitochondrial transport (diffusion), encoded by unknown gene.
- Urea [cytosol] ⇌ Urea [mitochondrion]. UREAtm Urea transport, encoded by AQP9.
- Fumarate [mitochondrion] + 1.64 Proton Motive Force [cytosol] → Fumarate [cytosol] + 1.64 Proton Motive Force [mitochondrion]. FUMtmB MitoCore Fumarate transport, encoded by SLC25A10.
- (R)-3-Hydroxybutanoate [cytosol] + 0.82 Proton Motive Force [mitochondrion] ⇌ (R)-3-Hydroxybutanoate [mitochondrion] + 0.82 Proton Motive Force [cytosol]. BHBtmB MitoCore (R)-3-Hydroxybutanoate mitochondrial transport, encoded by SLC16A8 or SLC16A6 or SLC16A7 or SLC16A3 or SLC16A1 or SLC16A4 or SLC16A5.
- Propanoate [cytosol] + 0.82 Proton Motive Force [mitochondrion] ⇌ Propanoate [mitochondrion] + 0.82 Proton Motive Force [cytosol]. PPAtmB MitoCore Propanoate mitochondrial transport, encoded by unknown gene.
- Butanoic acid [cytosol] + 0.82 Proton Motive Force [mitochondrion] ⇌ Butanoic acid [mitochondrion] + 0.82 Proton Motive Force [cytosol]. BUTt2mB MitoCore Butyrate mitochondrial transport, encoded by SLC16A1.
- Formate [mitochondrion] + 0.82 Proton Motive Force [cytosol] ⇌ Formate [cytosol] + 0.82 Proton Motive Force [mitochondrion]. FORt2mB MitoCore Formate mitochondrial transport, encoded by unknown gene.
- Folate [cytosol] + 0.82 Proton Motive Force [mitochondrion] ⇌ Folate [mitochondrion] + 0.82 Proton Motive Force [cytosol]. r0962B MitoCore Folate mitochondrial transport, encoded by unknown gene.
- Choline [cytosol] + 0.82 Proton Motive Force [cytosol] ⇌ Choline [mitochondrion] + 0.82 Proton Motive Force [mitochondrion]. CHLtmB MitoCore Choline mitochondrial transport, encoded by SLC44A1 or SLC22A2 or SLC44A2 or SLC44A5 or SLC44A3 or SLC22A1 or SLC22A5 or SLC44A4.

Genes: SLC7A8, SLC3A2, SLC7A2, SLC7A5, SLC36A1, SLC7A1, SLC43A1, SLC7A7, SLC7A3, SLC43A2, GOT2, SLC16A10, SLC25A38, SLC7A10, AQP9, SLC25A10, SLC16A8, SLC16A6, SLC16A7, SLC16A3, SLC16A1, SLC16A4, SLC16A5, SLC44A1, SLC22A2, SLC44A2, SLC44A5, SLC44A3, SLC22A1, SLC22A5, SLC44A4